# beta-Alanine metabolism - Klebsiella michiganensis RC10
KEGG pathway kmi00410
Organism: Klebsiella michiganensis RC10 (Prokaryotes > Bacteria > Enterobacteria > Klebsiella)
Genes are placed on KEGG's reference pathway by orthology. The organism may not use every step.
Class: Metabolism > Metabolism of other amino acids

## Reactions
Propenoyl-CoA <=> 3-Hydroxypropionyl-CoA. 3-Hydroxypropionyl-CoA <=> Propenoyl-CoA + H2O (R03045, EC 4.2.1.17). Catalysed by enoyl-CoA hydratase: VW41_11805; 3-hydroxyacyl-CoA dehydrogenase / enoyl-CoA hydratase / 3-hydroxybutyryl-CoA epimerase: fadJ (VW41_06815); 3-hydroxyacyl-CoA dehydrogenase / enoyl-CoA hydratase / 3-hydroxybutyryl-CoA epimerase / enoyl-CoA isomerase: fadB (VW41_17680).
3-Oxopropanoate => Acetyl-CoA. 3-Oxopropanoate + CoA + NAD+ <=> Acetyl-CoA + CO2 + NADH + H+ (R00705, EC 1.2.1.18, 1.2.1.27). Catalysed by malonate-semialdehyde dehydrogenase (acetylating) / methylmalonate-semialdehyde dehydrogenase: VW41_20280.
3-Oxopropanoate => Acetyl-CoA. 3-Oxopropanoate + CoA + NADP+ <=> Acetyl-CoA + CO2 + NADPH + H+ (R00706, EC 1.2.1.18). Catalysed by malonate-semialdehyde dehydrogenase (acetylating) / methylmalonate-semialdehyde dehydrogenase: VW41_20280.
beta-Alanine <=> 3-Oxopropanoate. beta-Alanine + 2-Oxoglutarate <=> 3-Oxopropanoate + L-Glutamate (R00908, EC 2.6.1.19). Catalysed by 4-aminobutyrate aminotransferase: VW41_22305.
beta-Alanine => Pantothenate. ATP + (R)-Pantoate + beta-Alanine <=> AMP + Diphosphate + Pantothenate (R02473, EC 6.3.2.1). Catalysed by pantoate--beta-alanine ligase: panC (VW41_03685).
L-Aspartate => beta-Alanine. L-Aspartate <=> beta-Alanine + CO2 (R00489, EC 4.1.1.11). Catalysed by aspartate 1-decarboxylase: VW41_03680.
3-Aminopropanal => beta-Alanine. 3-Aminopropanal + NAD+ + H2O <=> beta-Alanine + NADH + H+ (R00904, EC 1.2.1.3). Catalysed by aldehyde dehydrogenase (NAD+): VW41_10500, VW41_06375.
Spermidine => 1,3-Diaminopropane + 4-Aminobutyraldehyde. Spermidine + Oxygen + H2O <=> 1,3-Diaminopropane + 4-Aminobutyraldehyde + Hydrogen peroxide (R01914, EC 1.5.99.6). Catalysed by spermidine dehydrogenase: VW41_06525.
4-Aminobutyraldehyde => 4-Aminobutanoate. 4-Aminobutyraldehyde + NAD+ + H2O <=> 4-Aminobutanoate + NADH + H+ (R02549, EC 1.2.1.19, 1.2.1.3). Catalysed by aldehyde dehydrogenase (NAD+): VW41_10500, VW41_06375; aminobutyraldehyde dehydrogenase: VW41_11600.
1,3-Diaminopropane => 3-Aminopropanal. 1,3-Diaminopropane + Oxygen + H2O <=> 3-Aminopropanal + Ammonia + Hydrogen peroxide (R03139, EC 1.4.3.21). Catalysed by primary-amine oxidase: tynA (VW41_11840).
